Valine, leucine and isoleucine degradation in an organism or community that the file does not name
Subsystem of GCF_964250005.1 (pascalaldo/bigg_models_data), a genome-scale metabolic model of an organism or community that the file does not name. It holds 3 reactions and 3 genes.
The model file names no subsystems; reactions are grouped by the subsystem or pathway that their identifiers have in BiGG, VMH, KEGG or MetaCyc, so a group may be only a fragment of its pathway.

1. 2 Methylprop 2 enoyl CoA  2 Methylbut 2 enoyl CoA, EC 4.2.1.17
   Trans-2-Methylbut-2-enoyl-CoA + H2O -> (S)-3-Hydroxy-2-methylbutyryl-CoA  (cytosol)
   Genes: CLOINNGCF_964250005_09290

2. 3 hydroxyacyl CoA dehydrogenase  2 Methylacetoacetyl CoA, EC 1.1.1.178, 1.1.1.35
   (S)-3-Hydroxy-2-methylbutyryl-CoA + Nicotinamide adenine dinucleotide <-> 2-Methyl-3-acetoacetyl-CoA + H+ + Nicotinamide adenine dinucleotide - reduced  (cytosol)
   Genes: CLOINNGCF_964250005_07505

3. 2-Methylacetyl-CoA thiolase, EC 2.3.1.16, 2.3.1.9
   2-Methyl-3-acetoacetyl-CoA + Coenzyme A -> Acetyl-CoA + Propanoyl-CoA  (cytosol)
   Genes: CLOINNGCF_964250005_09315

Genes: CLOINNGCF_964250005_09290, CLOINNGCF_964250005_07505, CLOINNGCF_964250005_09315